Cardiolipin Biosynthesis CL(14:1(11Z)/14:1(9Z)/16:1(11Z)/24:1(9Z)) (SMP0008742, PW009600)

Organism: Saccharomyces cerevisiae
Category: Metabolite Pathway / Metabolic

Description
The biosynthesis of cardiolipin (CL) begins in the endoplasmic reticulum. Glycerone phosphate interacts with an NADPH resulting in the release of NADP and glycerol 3-phosphate. Glycerol 3-phosphate reacts with glycerol-3-phosphate O-acyltransferase resulting in the release of 1-acyl-sn-glycerol 3-phosphate (lysophosphatidic acid or LysoPA). The resulting compound reacts with an acyl-CoA via lysophosphatidate acyltransferase, resulting in the release of a phosphatidic acid (PA or 1,2-diacyl-sn-glycerol 3-phosphate). Phosphatidic acid is transported to the mitochondrial outer membrane. Once in, it gets transported into the mitochondrial inner membrane. The phosphatidic acid reacts with cytidine triphosphate through a phosphatidate cytidyltransferase resulting in the release of a CDP-diacylglycerol (CDP-DG). The resulting compound reacts with a glycerol 3-phosphate through a CDP-diacylglycerol-glycerol-3-phosphate 3-phosphatidyltransferase resulting in the release of cytidine monophosphate and phosphatidylglycerophosphate (PGP). PGP reacts with phosphatidylglycerophosphatase GEP4 resulting in the release of phosphatidylglycerol (PG). PG reacts with a CDP-DG through a cardiolipin synthase resulting in the release of CL and cytidine monophosphate. Cardiolipin remodelling begins with the removal of an acyl chain to form 1-monolysocardiolipin (1-MLCL) via the lipase Cld1p. This is followed by the enzyme Taz1p transferring an acyl chain from a phospholipid (e.g. phosphatidylcholine) to reform cardiolipin.

Steps
1. Hydrogen Ion + Glycerone phosphate + NADPH => NADP + Glycerol 3-phosphate
2. (2E)-Hexadecenoyl-CoA + Glycerol 3-phosphate => Coenzyme A + 1-palmitoylglycerol 3-phosphate; catalyst: Glycerol-3-phosphate O-acyltransferase (GPT2, SCT1)
3. Palmityl-CoA + 1-palmitoylglycerol 3-phosphate => Coenzyme A + PA(14:1(11Z)/14:1(9Z)); catalyst: oleoyl-CoA: lysophosphatidate acyltransferase (LOA1, ALE1, TGL4, SLC1, TGL5)
4. Transport: PA(14:1(11Z)/14:1(9Z)) [Mitochondrial Outer Membrane] => PA(14:1(11Z)/14:1(9Z)) [Inner Membrane]; transporter: Ups1/Mdm35p heterodimer (UPS1, MDM35)
5. Transport: PA(14:1(11Z)/14:1(9Z)) [Endoplasmic Reticulum] => PA(14:1(11Z)/14:1(9Z)) [Mitochondrial Outer Membrane]; transporter: ERMES COMPLEX (MMM1, MDM12, MDM10, MDM34)
6. PA(14:1(11Z)/14:1(9Z)) + Cytidine triphosphate + Hydrogen Ion => CDP-DG(14:1(11Z)/14:1(9Z)) + Pyrophosphate; catalyst: Phosphatidate cytidylyltransferase (CDS1, TAM41); EC 2.7.7.41
7. CDP-DG(14:1(11Z)/14:1(9Z)) + Glycerol 3-phosphate => Cytidine monophosphate + PGP(16:0/16:0) + Hydrogen Ion; catalyst: CDP-diacylglycerol--glycerol-3-phosphate 3-phosphatidyltransferase (PGS1); EC 2.7.8.5
8. Water + PGP(16:0/16:0) => PG(16:0/16:0) + Phosphate; catalyst: Phosphatidylglycerophosphatase GEP4, mitochondrial (GEP4); EC 3.1.3.27
9. PG(16:0/16:0) + CDP-DG(16:1(11Z)/24:1(9Z)) => Cytidine monophosphate + Hydrogen Ion + CL(14:1(11Z)/14:1(9Z)/16:1(11Z)/24:1(9Z)); catalyst: Cardiolipin synthase (CMP-forming) (CRD1); EC 2.7.8.41
10. CL(14:1(11Z)/14:1(9Z)/16:1(11Z)/24:1(9Z)) => CL(14:1(11Z)/14:1(9Z)/16:1(11Z)/24:1(9Z)) (the change is not specified)
11. CL(14:1(11Z)/14:1(9Z)/16:1(11Z)/24:1(9Z)) => 1-MLCL(0:0/16:0/16:0/16:0); catalyst: lipase Cldp1 (CENPK1137D_3078)
12. 1-MLCL(0:0/16:0/16:0/16:0) => 2-MLCL(16:0/16:0/16:0/0:0)
13. 2-MLCL(16:0/16:0/16:0/0:0) => 2-MLCL(16:0/16:0/16:0/0:0) (the change is not specified)
14. 2-MLCL(16:0/16:0/16:0/0:0) => CL(14:1(11Z)/14:1(9Z)/16:1(11Z)/24:1(9Z)); catalyst: transacylase Taz1p (CENPK1137D_1833)

Proteins
Glycerol-3-phosphate O-acyltransferase 2 (GPT2, P36148); Glycerol-3-phosphate O-acyltransferase 1 (SCT1, P32784); acyl-CoA:lyso-phospholipid acyltransferase (ALE1, Q08548); Probable 1-acyl-sn-glycerol-3-phosphate acyltransferase (SLC1, P33333); Lipase 4 (TGL4, P36165); Lysophosphatidic acid:oleoyl-CoA acyltransferase 1 (LOA1, Q06508); Lipase 5 (TGL5, Q12043); CDP-diacylglycerol--glycerol-3-phosphate 3-phosphatidyltransferase (PGS1, P25578); Phosphatidate cytidylyltransferase, mitochondrial (TAM41, P53230); Phosphatidylglycerophosphatase GEP4, mitochondrial (GEP4, P38812); Protein UPS1, mitochondrial (UPS1, Q05776); Mitochondrial distribution and morphology protein 34 (MDM34, P53083); Phosphatidate cytidylyltransferase (CDS1, P38221); Mitochondrial distribution and morphology protein 35 (MDM35, O60200); Maintenance of mitochondrial morphology protein 1 (MMM1, P41800); Mitochondrial distribution and morphology protein 10 (MDM10, P18409); Mitochondrial distribution and morphology protein 12 (MDM12, Q92328); Cardiolipin synthase (CMP-forming) (CRD1, Q07560); lipase Cldp1 (CENPK1137D_3078, N1P9W4); transacylase Taz1p (CENPK1137D_1833, N1NWI7)

Metabolites
(2E)-Hexadecenoyl-CoA; 1-MLCL(0:0/16:0/16:0/16:0); 1-palmitoylglycerol 3-phosphate; 2-MLCL(16:0/16:0/16:0/0:0); CDP-DG(14:1(11Z)/14:1(9Z)); CDP-DG(16:1(11Z)/24:1(9Z)); CL(14:1(11Z)/14:1(9Z)/16:1(11Z)/24:1(9Z)); Coenzyme A; Cytidine monophosphate; Cytidine triphosphate; Glycerol 3-phosphate; Glycerone phosphate; Hydrogen Ion; NADP; NADPH; PA(14:1(11Z)/14:1(9Z)); PG(16:0/16:0); PGP(16:0/16:0); Palmityl-CoA; Phosphate; Pyrophosphate; Water

References
PMID 8196651, PMID 7961476, PMID 15210723, PMID 7476212, PMID 8789261, PMID 9169874, PMID 11544256, PMID 8196765, PMID 24374639, PMID 7608137, PMID 1332308, PMID 8972579, PMID 8203164